A KEGG organism pathway
Organism: Eleginops maclovinus (Patagonian blennie) (Eukaryotes > Animals > Fishes > other Teleostei) (part 7 of 13)
The steps and any description are KEGG's general ones. This genome's genes are matched to them by orthology.

Further reactions:
* (S)-Malate <=> Pyruvate + CO2. (S)-Malate + NADP+ <=> Pyruvate + CO2 + NADPH + H+ (R00216, EC 1.1.1.40). Catalysed by malate dehydrogenase (oxaloacetate-decarboxylating)(NADP+): me1 (134862420), me3 (134867166).
* Sulfate <=> Adenylyl sulfate. ATP + Sulfate <=> Diphosphate + Adenylyl sulfate (R00529, EC 2.7.7.4). Catalysed by 3'-phosphoadenosine 5'-phosphosulfate synthase: 134858535, papss1 (134864963).
* Adenylyl sulfate <=> 3'-Phosphoadenylyl sulfate. ATP + Adenylyl sulfate <=> ADP + 3'-Phosphoadenylyl sulfate (R00509, EC 2.7.1.25). Catalysed by 3'-phosphoadenosine 5'-phosphosulfate synthase: 134858535, papss1.
* 2,5-Dioxopentanoate <=> 2-Oxoglutarate. 2,5-Dioxopentanoate + NADP+ + H2O <=> 2-Oxoglutarate + NADPH + H+ (R00264, EC 1.2.1.3). Catalysed by aldehyde dehydrogenase (NAD+): 134861855, aldh3a2b, aldh16a1, 134879716, 134880366.
* Phenylpyruvate <=> L-Phenylalanine. L-Phenylalanine + 2-Oxoglutarate <=> Phenylpyruvate + L-Glutamate (R00694, EC 2.6.1.1, 2.6.1.5). Catalysed by tyrosine aminotransferase: tat; aspartate aminotransferase, cytoplasmic: got1, 134864573, got1l1; aspartate aminotransferase, mitochondrial: got2b.
* L-Glutamate 5-semialdehyde <=> L-Glutamate. L-Glutamate 5-semialdehyde + NADP+ + H2O <=> L-Glutamate + NADPH + H+ (R13148, EC 1.2.1.88). Catalysed by 1-pyrroline-5-carboxylate dehydrogenase: aldh4a1 (134882934).
* D-Mannose 6-phosphate <=> 3-Deoxy-D-glycero-D-galacto-non-2-ulopyranosonate 9-phosphate. Phosphoenolpyruvate + D-Mannose 6-phosphate + H2O <=> 3-Deoxy-D-glycero-D-galacto-non-2-ulopyranosonate 9-phosphate + Orthophosphate (R11439, EC 2.5.1.132). Catalysed by sialic acid synthase: nansa.
* 3-Deoxy-D-glycero-D-galacto-non-2-ulopyranosonate <=> CMP-3-deoxy-D-glycero-D-galacto-non-2-ulopyranosonate. CTP + 3-Deoxy-D-glycero-D-galacto-non-2-ulopyranosonate <=> Diphosphate + CMP-3-deoxy-D-glycero-D-galacto-non-2-ulopyranosonate (R11441, EC 2.7.7.92). Catalysed by N-acylneuraminate/3-deoxy-D-glycero-D-galacto-nononate cytidylyltransferase: cmasa.
* UDP-glucuronate <=> UDP-D-xylose. UDP-glucuronate <=> UDP-D-xylose + CO2 (R01384, EC 4.1.1.35). Catalysed by UDP-glucuronate decarboxylase: uxs1 (134867323).
* N-Acetyl-D-glucosamine <=> N-Acetyl-D-glucosamine 6-phosphate. ATP + N-Acetyl-D-glucosamine <=> ADP + N-Acetyl-D-glucosamine 6-phosphate (R01201, EC 2.7.1.59). Catalysed by N-acetylglucosamine kinase: nagk (134875795).
* L-Ornithine <=> Putrescine. L-Ornithine <=> Putrescine + CO2 (R00670, EC 4.1.1.17). Catalysed by ornithine decarboxylase: 134878369, odc1 (134881299).
* Lc3Cer <=> Paragloboside. UDP-D-galactose + Lc3Cer <=> UDP + Paragloboside (R05977, EC 2.4.1.275, 2.4.1.-). Catalysed by beta-1,4-galactosyltransferase 1: 134860107, b4galt1l, 134884012; beta-1,4-galactosyltransferase 2: b4galt2; beta-1,4-galactosyltransferase 3: si:dkey-199f5.8, b4galt3; beta-1,4-galactosyltransferase 4: b4galt4 (134871943).
* Hexadecanoic acid <=> Palmitoyl-CoA. ATP + Hexadecanoic acid + CoA <=> AMP + Palmitoyl-CoA + Diphosphate (R01280, EC 6.2.1.3). Catalysed by long-chain-fatty-acid---CoA ligase: 134859829, acsl4a (134860369), acsl1a (134864712), acsl3b (134865822), acsl5 (134870699), acsl6 (134872102), acsl2 (134873209), acsl3a (134880642); long-chain-fatty-acid---CoA ligase: acsbg2 (134870062), 134874083, acsbg1 (134876564).
* Ubiquinone + NADH + H+ => Ubiquinol + NAD+. Ubiquinone + NADH + H+ + 4 H+ <=> Ubiquinol + NAD+ + 4 H+ (R11945, EC 7.1.1.2). Catalysed by NADH-ubiquinone oxidoreductase chain 1: ND1 (30862027); NADH-ubiquinone oxidoreductase chain 2: ND2 (30862031); NADH-ubiquinone oxidoreductase chain 3: ND3 (30862046); NADH-ubiquinone oxidoreductase chain 4: ND4 (30862049); NADH-ubiquinone oxidoreductase chain 4L: ND4L (30862048); NADH-ubiquinone oxidoreductase chain 5: ND5 (30862053); NADH-ubiquinone oxidoreductase chain 6: ND6 (30862054); NADH dehydrogenase (ubiquinone) Fe-S protein 1: 134861150, 134867830; NADH dehydrogenase (ubiquinone) Fe-S protein 2: ndufs2 (134875856); NADH dehydrogenase (ubiquinone) Fe-S protein 3: ndufs3 (134863902); NADH dehydrogenase (ubiquinone) Fe-S protein 7: ndufs7 (134870193); NADH dehydrogenase (ubiquinone) Fe-S protein 8: ndufs8b (134859975), ndufs8a (134865009); NADH dehydrogenase (ubiquinone) flavoprotein 1: 134861632, ndufv1 (134874914); NADH dehydrogenase (ubiquinone) flavoprotein 2: ndufv2 (134865933).
* Ubiquinone + Succinate <=> Ubiquinol + Fumarate (R13223, EC 1.3.5.1). Catalysed by succinate dehydrogenase (ubiquinone) flavoprotein subunit: sdha; succinate dehydrogenase (ubiquinone) iron-sulfur subunit: 134865762, sdhb.
* D-Ribose 5-phosphate <=> 5-Phospho-alpha-D-ribose 1-diphosphate. ATP + D-Ribose 5-phosphate <=> AMP + 5-Phospho-alpha-D-ribose 1-diphosphate (R01049, EC 2.7.6.1). Catalysed by ribose-phosphate pyrophosphokinase: prps1b (134860300), 134860961.
* (Glc)3 (GlcNAc)2 (Man)9 (PP-Dol)1 + Protein asparagine <=> Dolichyl diphosphate + (Glc)3 (GlcNAc)2 (Man)9 (Asn)1. Protein asparagine + G00008 <=> Dolichyl diphosphate + G00009 (R05976, EC 2.4.99.18). Catalysed by dolichyl-diphosphooligosaccharide---protein glycosyltransferase subunit 4: ost4 (134877325); dolichyl-diphosphooligosaccharide---protein glycosyltransferase: 134862376, stt3a (134871789), 134874878; dolichyl-diphosphooligosaccharide---protein glycosyltransferase subunit 1 (ribophorin I): rpn1 (134883133); dolichyl-diphosphooligosaccharide---protein glycosyltransferase subunit 2 (ribophorin II): rpn2 (134883387); dolichyl-diphosphooligosaccharide---protein glycosyltransferase subunit DAD1/OST2: dad1 (134866116); dolichyl-diphosphooligosaccharide---protein glycosyltransferase subunit DDOST/WBP1: ddost (134870366).
* ADP + Orthophosphate <=> ATP + H2O. ATP + H2O <=> ADP + Orthophosphate (R00086, EC 3.6.1.15, 3.6.1.5, 3.6.1.-). Catalysed by adenosinetriphosphatase: entpd2b (134868806), 134874255; apyrase: entpd3 (134862340), entpd1 (134870843); nucleoside-triphosphatase: ntpcr (134858768).
* Malonyl-[acyl-carrier protein] + Hexadecanoyl-[acp] <=> 3-Oxostearoyl-[acp]. Hexadecanoyl-[acp] + Malonyl-[acyl-carrier protein] <=> 3-Oxostearoyl-[acp] + Acyl-carrier protein + CO2 (R07762, EC 2.3.1.179, 2.3.1.199). Catalysed by 3-oxoacyl-[acyl-carrier-protein] synthase II: oxsm; elongation of very long chain fatty acids protein 6: 134858693, elovl6 (134859984), 134870857.
* Octanoyl-[acp] <=> Octanoic acid. Octanoyl-[acp] + H2O <=> Acyl-carrier protein + Octanoic acid (R08157, EC 3.1.2.21). Catalysed by medium-chain acyl-[acyl-carrier-protein] hydrolase: olah.
* Decanoyl-[acp] <=> Decanoic acid. Decanoyl-[acp] + H2O <=> Acyl-carrier protein + Decanoic acid (R08158, EC 3.1.2.21). Catalysed by medium-chain acyl-[acyl-carrier-protein] hydrolase: olah.
* Tetradecanoyl-[acp] <=> Tetradecanoic acid. Tetradecanoyl-[acp] + H2O <=> Acyl-carrier protein + Tetradecanoic acid (R08159, EC 3.1.2.14). Catalysed by fatty acid synthase, animal type: fasn.
* Hexadecanoyl-[acp] <=> Hexadecanoic acid. Hexadecanoyl-[acp] + H2O <=> Acyl-carrier protein + Hexadecanoic acid (R01706, EC 2.3.1.85). Catalysed by fatty acid synthase, animal type: fasn.
* Hexadecanoic acid <=> Palmitoyl-CoA. Palmitoyl-CoA + H2O <=> CoA + Hexadecanoic acid (R01274, EC 3.1.2.2, 3.1.2.22). Catalysed by acyl-coenzyme A thioesterase 1/2/4: 134866232, acot20 (134877334), 134879082, 134879090; palmitoyl-protein thioesterase: 134861586, ppt1 (134874466), ppt2b (134875398); acyl-coenzyme A thioesterase 7: acot7 (134869875).
* Palmitoyl-CoA + Retinol <=> CoA + Retinyl palmitate (R02367, EC 2.3.1.76). Catalysed by diacylglycerol O-acyltransferase 1: dgat1b, dgat1a.
* Links Retinyl palmitate and Hexadecanoic acid + Retinol. Retinyl palmitate + H2O <=> Retinol + Hexadecanoic acid (R02368, EC 3.1.1.-). Catalysed by patatin-like phospholipase domain-containing protein 4: pnpla4 (134860761).
* Retinol <=> Retinal. Retinol + NAD+ <=> Retinal + NADH + H+ (R02124, EC 1.1.1.1, 1.1.1.105). Catalysed by S-(hydroxymethyl)glutathione dehydrogenase / alcohol dehydrogenase: 134859552, 134859553, 134880953, 134880956, 134880957, 134880958, 134881686; all-trans-retinol dehydrogenase (NAD+): sdr16c5a (134866314); dehydrogenase/reductase SDR family member 7C: dhrs7cb (134870975), dhrs7ca (134877492).
* Retinal <=> beta-Carotene. beta-Carotene + Oxygen <=> 2 Retinal (R00032, EC 1.13.11.63). Catalysed by beta-carotene 15,15'-dioxygenase: bco1 (134858151), bco1l (134860983).
* Retinal <=> Retinoate. Retinal + NAD+ + H2O <=> Retinoate + NADH + H+ (R02123, EC 1.2.1.36). Catalysed by retinal dehydrogenase: aldh1a2 (134863561), aldh1a3 (134863831), 134873613.
* Retinoate <=> all-trans-4-Hydroxyretinoic acid. Retinoate + [Reduced NADPH---hemoprotein reductase] + Oxygen <=> all-trans-4-Hydroxyretinoic acid + [Oxidized NADPH---hemoprotein reductase] + H2O (R08392, EC 1.14.14.1, 1.14.14.-). Catalysed by cytochrome P450 family 3 subfamily A: 134864255, 134864256, 134870197; cytochrome P450 family 26 subfamily A: cyp26a1 (134870374); cytochrome P450 family 26 subfamily B: cyp26b1 (134876143); cytochrome P450 family 26 subfamily C: cyp26c1 (134858883).
* Retinal <=> Retinoate. Retinal + Oxygen + H2O <=> Retinoate + Hydrogen peroxide (R02125, EC 1.2.3.1). Catalysed by aldehyde oxidase: aox6 (134861151).
* Links Retinol and Retinyl ester. Acyl-CoA + Retinol <=> CoA + Retinyl ester (R02366, EC 2.3.1.76). Catalysed by diacylglycerol O-acyltransferase 1: dgat1b, dgat1a.
* Links Retinyl ester and 11-cis-Retinol. Retinyl ester + H2O <=> 11-cis-Retinol + Fatty acid (R08388, EC 3.1.1.64). Catalysed by retinoid isomerohydrolase / lutein isomerase: rpe65a (134866364), rpe65c (134869075).
* 11-cis-Retinol <=> 11-cis-Retinyl palmitate. Palmitoyl-CoA + 11-cis-Retinol <=> CoA + 11-cis-Retinyl palmitate (R08381, EC 2.3.1.76). Catalysed by diacylglycerol O-acyltransferase 1: dgat1b, dgat1a.
* 11-cis-Retinol <=> 11-cis-Retinyl palmitate. Palmitoylphosphatidylcholine + 11-cis-Retinol <=> 11-cis-Retinyl palmitate + 2-Acyl-sn-glycero-3-phosphocholine (R08389, EC 2.3.1.135). Catalysed by phosphatidylcholine-retinol O-acyltransferase: lrata (134864805), si:dkey-30k22.5 (134865059), 134876217, 134876219.
* Retinol <=> Retinal. Retinol + NADP+ <=> Retinal + NADPH + H+ (R08379, EC 1.1.1.300, 1.1.1.-). Catalysed by short-chain dehydrogenase/reductase 3: dhrs3b (134882207); dehydrogenase/reductase SDR family member 4: dhrs4 (134872413); retinol dehydrogenase 8: 134865193, zgc:109982 (134869473), rdh8a (134877463), zmp:0000001048 (134877558); retinol dehydrogenase 10: rdh10a (134858172), 134882784, rdh20 (134883226); retinol dehydrogenase 12: rdh12l (134857982), 134858162, crdhl (134862754), si:ch211-107o10.3 (134863425), rdh12 (134882009), si:dkey-73n8.3 (134883936), zgc:112332 (134883937); retinol dehydrogenase 13: 134871172.
* Links Retinol and Retinyl ester. Phosphatidylcholine + Retinol <=> 2-Acyl-sn-glycero-3-phosphocholine + Retinyl ester (R08387, EC 2.3.1.135). Catalysed by phosphatidylcholine-retinol O-acyltransferase: lrata, si:dkey-30k22.5, 134876217, 134876219.
* CoA <=> Acyl-carrier protein. CoA + Apo-[acyl-carrier protein] <=> Adenosine 3',5'-bisphosphate + Acyl-carrier protein (R01625, EC 2.7.8.-). Catalysed by 4'-phosphopantetheinyl transferase: aasdhppt (134880750).
* Pantetheine 4'-phosphate <=> Dephospho-CoA. Dephospho-CoA + H2O <=> Pantetheine 4'-phosphate + AMP (R03036, EC 3.6.1.9). Catalysed by ectonucleotide pyrophosphatase/phosphodiesterase family member 1/3: 134875388, enpp1 (134876744).
* Acetyl-CoA <=> Malonyl-CoA. Malonyl-CoA <=> Acetyl-CoA + CO2 (R00233, EC 4.1.1.9). Catalysed by malonyl-CoA decarboxylase: mlycd (134877776).
* Malonyl-CoA <=> Very-long-chain 3-oxoacyl-CoA. Very-long-chain acyl-CoA + Malonyl-CoA <=> Very-long-chain 3-oxoacyl-CoA + CO2 + CoA (R10825, EC 2.3.1.199). Catalysed by elongation of very long chain fatty acids protein 6: 134858693, elovl6, 134870857; elongation of very long chain fatty acids protein 5: elovl5 (134858506); elongation of very long chain fatty acids protein 1: 134866118, elovl1b (134869581); elongation of very long chain fatty acids protein 4: elovl4a (134862191), elovl8a (134866113), 134869251, elovl8b (134869776), 134877296; elongation of very long chain fatty acids protein 7: elovl7a (134873583).
* Acetoacetyl-CoA <=> Acetoacetate. Succinyl-CoA + Acetoacetate <=> Succinate + Acetoacetyl-CoA (R00410, EC 2.8.3.5). Catalysed by 3-oxoacid CoA-transferase: oxct1a (134872917).
* Acetoacetyl-CoA <=> Acetoacetate. ATP + Acetoacetate + CoA <=> AMP + Diphosphate + Acetoacetyl-CoA (R01357, EC 6.2.1.16). Catalysed by acetoacetyl-CoA synthetase: aacs (134874021).
* Cholesterol <=> Cholesterol sulfate. Cholesterol + Sulfate <=> Cholesterol sulfate + H2O (R08941, EC 3.1.6.2). Catalysed by steryl-sulfatase: sts (134860760).
* Cholesterol <=> Cholesterol sulfate. Cholesterol + 3'-Phosphoadenylyl sulfate <=> Cholesterol sulfate + Adenosine 3',5'-bisphosphate (R08977, EC 2.8.2.2). Catalysed by alcohol sulfotransferase: sult2st3 (134861420), 134870955, 134871273.
* Cholesterol <=> 7-Dehydrocholesterol. Cholesterol + Oxygen + NADH + H+ <=> 7-Dehydrocholesterol + NAD+ + 2 H2O (R11007, EC 1.14.19.21). Catalysed by cholesterol 7-desaturase: zgc:92275 (134868721).
* Cholesterol <=> 7-Dehydrocholesterol. Cholesterol + Oxygen + NADPH + H+ <=> 7-Dehydrocholesterol + NADP+ + 2 H2O (R11008, EC 1.14.19.21). Catalysed by cholesterol 7-desaturase: zgc:92275.
* 3alpha,7alpha-Dihydroxy-5beta-cholestane <=> 3alpha,7alpha,12alpha-Trihydroxy-5beta-cholestane. 3alpha,7alpha-Dihydroxy-5beta-cholestane + [Reduced NADPH---hemoprotein reductase] + Oxygen <=> 3alpha,7alpha,12alpha-Trihydroxy-5beta-cholestane + [Oxidized NADPH---hemoprotein reductase] + H2O (R07204, EC 1.14.14.139). Catalysed by sterol 12-alpha-hydroxylase: 134866467.
* Episterol <=> 5,7,24(28)-Ergostatrienol. Episterol + 2 Ferrocytochrome b5 + Oxygen + 2 H+ <=> 5,7,24(28)-Ergostatrienol + 2 Ferricytochrome b5 + 2 H2O (R07505). Catalysed by Delta7-sterol 5-desaturase: sc5d, 134880240.
* 24-Methylenecholesterol <=> 24-epi-Campesterol. 24-Methylenecholesterol + NADPH + H+ <=> 24-epi-Campesterol + NADP+ (R11096, EC 1.3.1.-). Catalysed by Delta24-sterol reductase: dhcr24.
* Carnosine <=> beta-Alanyl-N(pi)-methyl-L-histidine. S-Adenosyl-L-methionine + Carnosine <=> S-Adenosyl-L-homocysteine + beta-Alanyl-N(pi)-methyl-L-histidine (R02144, EC 2.1.1.22). Catalysed by carnosine N-methyltransferase: carnmt1 (134873228).
* beta-Alanine <=> Carnosine. Carnosine + H2O <=> beta-Alanine + L-Histidine (R01166, EC 3.4.13.18). Catalysed by cytosolic nonspecific dipeptidase: cndp2 (134875101).
* 3-Oxopropanoate <=> beta-Alanine. beta-Alanine + 2-Oxoglutarate <=> 3-Oxopropanoate + L-Glutamate (R00908, EC 2.6.1.19). Catalysed by 4-aminobutyrate aminotransferase / (S)-3-amino-2-methylpropionate transaminase: abat.
* Propanoyl-CoA <=> (S)-Methylmalonyl-CoA. (S)-Methylmalonyl-CoA <=> Propanoyl-CoA + CO2 (R00923, EC 4.1.1.-). Catalysed by ethylmalonyl-CoA/methylmalonyl-CoA decarboxylase: echdc1 (134861964).
* Methylmalonate <=> (R)-Methylmalonyl-CoA. Methylmalonate + CoA + ATP <=> (R)-Methylmalonyl-CoA + AMP + Diphosphate (R03383, EC 6.2.1.-). Catalysed by malonyl-CoA/methylmalonyl-CoA synthetase: acsf3 (134862521).
* Propanoyl-CoA <=> 2-Methylacetoacetyl-CoA. Propanoyl-CoA + Acetyl-CoA <=> CoA + 2-Methylacetoacetyl-CoA (R00927, EC 2.3.1.16). Catalysed by acetyl-CoA acyltransferase 2: acaa2; acetyl-CoA acyltransferase: hadhb; acetyl-CoA acyltransferase 1: acaa1.
* Propanoyl-CoA <=> Enzyme N6-(S-propyldihydrolipoyl)lysine. Propanoyl-CoA + Enzyme N6-(dihydrolipoyl)lysine <=> CoA + Enzyme N6-(S-propyldihydrolipoyl)lysine (R10998, EC 2.3.1.168). Catalysed by 2-oxoisovalerate dehydrogenase E2 component (dihydrolipoyl transacylase): dbt.
* 2,5-Dichloro-4-oxohex-2-enedioate <=> 2,5-Dichloro-carboxymethylenebut-2-en-4-olide. 2,5-Dichloro-carboxymethylenebut-2-en-4-olide + H2O <=> 2,5-Dichloro-4-oxohex-2-enedioate (R06835, EC 3.1.1.45). Catalysed by carboxymethylenebutenolidase: cmbl (134883720).
* L-Glutamate <=> L-Glutamine. L-Glutamine + H2O <=> L-Glutamate + Ammonia (R00256, EC 3.5.1.2, 6.3.5.5). Catalysed by glutaminase: 134860844, glsb (134867456), 134871337, gls2b (134882703); carbamoyl-phosphate synthase / aspartate carbamoyltransferase / dihydroorotase: cad.
* 2-Oxoglutaramate <=> 2-Oxoglutarate. 2-Oxoglutaramate + H2O <=> 2-Oxoglutarate + Ammonia (R00269, EC 3.5.1.3). Catalysed by omega-amidase: nit2 (134870186).
* L-Glutamate <=> (S)-1-Pyrroline-5-carboxylate. (S)-1-Pyrroline-5-carboxylate + NAD+ + 2 H2O <=> L-Glutamate + NADH + H+ (R00707, EC 1.2.1.88). Catalysed by 1-pyrroline-5-carboxylate dehydrogenase: aldh4a1.
* 2-Oxoglutarate <=> L-Glutamate. L-Glutamate + NAD+ + H2O <=> 2-Oxoglutarate + Ammonia + NADH + H+ (R00243, EC 1.4.1.3). Catalysed by glutamate dehydrogenase (NAD(P)+): 134859226, glud1b.
* Glycine + 2-Oxoglutarate <=> Glyoxylate + L-Glutamate. Glycine + H2O + Oxygen <=> Glyoxylate + Ammonia + Hydrogen peroxide (R00366, EC 1.4.3.3). Catalysed by D-amino-acid oxidase: 134874220.
* Glyoxylate <=> Glycolate. Glycolate + NADP+ <=> Glyoxylate + NADPH + H+ (R00465, EC 1.1.1.79). Catalysed by glyoxylate/hydroxypyruvate reductase: grhpra, grhprb.
* Glyoxylate <=> (4R)-4-Hydroxy-2-oxoglutarate. (4R)-4-Hydroxy-2-oxoglutarate <=> Pyruvate + Glyoxylate (R00471, EC 4.1.3.16). Catalysed by 4-hydroxy-2-oxoglutarate aldolase: hoga1 (134864581).
* (4R)-4-Hydroxy-2-oxoglutarate <=> L-erythro-4-Hydroxyglutamate. L-erythro-4-Hydroxyglutamate + 2-Oxoglutarate <=> (4R)-4-Hydroxy-2-oxoglutarate + L-Glutamate (R05052, EC 2.6.1.1). Catalysed by aspartate aminotransferase, cytoplasmic: got1, 134864573, got1l1; aspartate aminotransferase, mitochondrial: got2b.
* L-erythro-4-Hydroxyglutamate <=> L-1-Pyrroline-3-hydroxy-5-carboxylate. L-1-Pyrroline-3-hydroxy-5-carboxylate + NAD+ + 2 H2O <=> L-erythro-4-Hydroxyglutamate + NADH + H+ (R04444, EC 1.2.1.88). Catalysed by 1-pyrroline-5-carboxylate dehydrogenase: aldh4a1.
* L-erythro-4-Hydroxyglutamate <=> L-1-Pyrroline-3-hydroxy-5-carboxylate. L-1-Pyrroline-3-hydroxy-5-carboxylate + NADP+ + 2 H2O <=> L-erythro-4-Hydroxyglutamate + NADPH + H+ (R04445, EC 1.2.1.88). Catalysed by 1-pyrroline-5-carboxylate dehydrogenase: aldh4a1.
* L-erythro-4-Hydroxyglutamate <=> L-4-Hydroxyglutamate semialdehyde. L-erythro-4-Hydroxyglutamate + NADH + H+ <=> L-4-Hydroxyglutamate semialdehyde + NAD+ + H2O (R05051, EC 1.2.1.88). Catalysed by 1-pyrroline-5-carboxylate dehydrogenase: aldh4a1.
* L-Serine + Glyoxylate <=> Glycine + Hydroxypyruvate. L-Serine + Pyruvate <=> Hydroxypyruvate + L-Alanine (R00585, EC 2.6.1.51). Catalysed by alanine-glyoxylate transaminase / serine-glyoxylate transaminase / serine-pyruvate transaminase: agxtb, agxta.
* Pyridoxine <=> Pyridoxine phosphate. ATP + Pyridoxine <=> ADP + Pyridoxine phosphate (R01909, EC 2.7.1.35). Catalysed by pyridoxine kinase: 134858691, 134867879.
* Pyridoxine <=> Pyridoxine phosphate. Pyridoxine + Orthophosphate <=> Pyridoxine phosphate + H2O (R01911, EC 3.1.3.74). Catalysed by pyridoxal phosphatase: pdxp (134873352); pyridoxal phosphate phosphatase PHOSPHO2: phospho2 (134863589).
* Hydroxypyruvate <=> 2-Hydroxy-3-oxopropanoate (R01394, EC 5.3.1.22). Catalysed by hydroxypyruvate isomerase: hyi (134869427).
* Glycine <=> L-2-Amino-3-oxobutanoic acid. Acetyl-CoA + Glycine <=> CoA + L-2-Amino-3-oxobutanoic acid (R00371, EC 2.3.1.29). Catalysed by glycine C-acetyltransferase: gcat (134877434).
* Glycine <=> L-Threonine. L-Threonine <=> Glycine + Acetaldehyde (R00751, EC 4.1.2.48). Catalysed by threonine aldolase: tha1 (134870474).
* L-Threonine <=> L-2-Amino-3-oxobutanoic acid. L-Threonine + NAD+ <=> L-2-Amino-3-oxobutanoic acid + NADH + H+ (R01465, EC 1.1.1.103). Catalysed by threonine 3-dehydrogenase: 134860717, tdh (134877007), tdh2 (134881368).
* L-Aspartate <=> N-Acetyl-L-aspartate. Acetyl-CoA + L-Aspartate <=> CoA + N-Acetyl-L-aspartate (R00487, EC 2.3.1.17). Catalysed by aspartate N-acetyltransferase: aspnat (134872644).
* L-Aspartate <=> N-Acetyl-L-aspartate. N-Acetyl-L-aspartate + H2O <=> Acetate + L-Aspartate (R00488, EC 3.5.1.15). Catalysed by aspartoacylase: aspa (134871679).
* D-Aspartate <=> Oxaloacetate. D-Aspartate + H2O + Oxygen <=> Oxaloacetate + Ammonia + Hydrogen peroxide (R00359, EC 1.4.3.1). Catalysed by D-aspartate oxidase: ddo (134881428).
* Acetate <=> Acetyl adenylate. ATP + Acetate <=> Diphosphate + Acetyl adenylate (R00316, EC 6.2.1.1). Catalysed by acetyl-CoA synthetase: acss2, acss2l, acss1.
* Acetyl adenylate <=> Acetyl-CoA. Acetyl adenylate + CoA <=> AMP + Acetyl-CoA (R00236, EC 6.2.1.1). Catalysed by acetyl-CoA synthetase: acss2, acss2l, acss1.
* Acetaldehyde <=> Acetate. Acetaldehyde + NAD+ + H2O <=> Acetate + NADH + H+ (R00710, EC 1.2.1.3). Catalysed by aldehyde dehydrogenase (NAD+): 134861855, aldh3a2b, aldh16a1, 134879716, 134880366; aldehyde dehydrogenase family 9 member A1: aldh9a1b, aldh9a1a.1; aldehyde dehydrogenase family 7 member A1: aldh7a1.
* Acetaldehyde <=> Acetate. Acetaldehyde + NADP+ + H2O <=> Acetate + NADPH + H+ (R00711, EC 1.2.1.5). Catalysed by aldehyde dehydrogenase (NAD(P)+): aldh3b4, aldh3b1.
* Pyruvate <=> (R)-Lactate. (R)-Lactate + 2 Ferricytochrome c <=> Pyruvate + 2 Ferrocytochrome c + 2 H+ (R00197, EC 1.1.2.4). Catalysed by D-lactate dehydrogenase (cytochrome): ldhd (134873765).
* Acetyl phosphate <=> Acetate. Acetyl phosphate + H2O <=> Acetate + Orthophosphate (R00317, EC 3.6.1.7). Catalysed by acylphosphatase: 134858901.
* Pyruvate <=> Acetyl-CoA. Pyruvate + CoA + NAD+ <=> Acetyl-CoA + CO2 + NADH + H+ (R00209, EC 1.2.1.104). Catalysed by pyruvate dehydrogenase E1 component subunit alpha: pdha1b (134858035), pdha1a (134872048); pyruvate dehydrogenase E1 component subunit beta: pdhb (134883149); dihydrolipoyl dehydrogenase: dldh; pyruvate dehydrogenase E2 component (dihydrolipoyllysine-residue acetyltransferase): dlat (134872414).
* Pyruvate <=> (S)-Lactate. (S)-Lactate + NAD+ <=> Pyruvate + NADH + H+ (R00703, EC 1.1.1.27). Catalysed by L-lactate dehydrogenase: ldhbb (134859628), ldha (134876135), ldhba (134879236).
* Pyruvate <=> L-Cysteine. L-Cysteine + H2O <=> Hydrogen sulfide + Pyruvate + Ammonia (R00782, EC 4.4.1.1, 4.4.1.13). Catalysed by kynurenine---oxoglutarate transaminase / cysteine-S-conjugate beta-lyase / glutamine---phenylpyruvate transaminase: kyat1, 134869722, 134870066; cystathionine gamma-lyase: 134869280.
* L-Cystine <=> Thiocysteine. L-Cystine + H2O <=> Pyruvate + Ammonia + Thiocysteine (R02408, EC 4.4.1.1, 4.4.1.13). Catalysed by kynurenine---oxoglutarate transaminase / cysteine-S-conjugate beta-lyase / glutamine---phenylpyruvate transaminase: kyat1, 134869722, 134870066; cystathionine gamma-lyase: 134869280.
* L-Cysteate <=> 3-Sulfopyruvate. L-Cysteate + 2-Oxoglutarate <=> 3-Sulfopyruvate + L-Glutamate (R02433, EC 2.6.1.1). Catalysed by aspartate aminotransferase, cytoplasmic: got1, 134864573, got1l1; aspartate aminotransferase, mitochondrial: got2b.
* Pyruvate <=> Mercaptopyruvate. Mercaptopyruvate + Thioredoxin <=> Hydrogen sulfide + Pyruvate + Thioredoxin disulfide (R03105, EC 2.8.1.2). Catalysed by thiosulfate/3-mercaptopyruvate sulfurtransferase: 134877659, 134877660, 134877661.
* Mercaptopyruvate <=> L-Cysteine. L-Cysteine + 2-Oxoglutarate <=> Mercaptopyruvate + L-Glutamate (R00895, EC 2.6.1.3). Catalysed by cysteine transaminase: zgc:110843 (134860054).
* 3-Sulfinylpyruvate <=> 3-Sulfino-L-alanine. 3-Sulfino-L-alanine + 2-Oxoglutarate <=> 3-Sulfinylpyruvate + L-Glutamate (R02619, EC 2.6.1.1). Catalysed by aspartate aminotransferase, cytoplasmic: got1, 134864573, got1l1; aspartate aminotransferase, mitochondrial: got2b.
* 3-Sulfino-L-alanine <=> L-Cysteine. L-Cysteine + Oxygen <=> 3-Sulfino-L-alanine (R00893, EC 1.13.11.20). Catalysed by cysteine dioxygenase: cdo1 (134873727).
* L-Cysteine + [Enzyme]-cysteine <=> [Enzyme]-S-sulfanylcysteine. [Enzyme]-cysteine + L-Cysteine <=> [Enzyme]-S-sulfanylcysteine + L-Alanine (R07460, EC 2.8.1.7). Catalysed by cysteine desulfurase: nfs1 (134882909).
* 3-Sulfino-L-alanine <=> Hypotaurine. 3-Sulfino-L-alanine <=> Hypotaurine + CO2 (R02466, EC 4.1.1.15, 4.1.1.29). Catalysed by glutamate decarboxylase: gad2, gad3, 134866454, 134867492; sulfinoalanine decarboxylase / aspartate 1-decarboxylase: csad.
* Taurine <=> L-Cysteate. L-Cysteate <=> Taurine + CO2 (R01682, EC 4.1.1.15, 4.1.1.29). Catalysed by glutamate decarboxylase: gad2, gad3, 134866454, 134867492; sulfinoalanine decarboxylase / aspartate 1-decarboxylase: csad.
* Hypotaurine <=> Taurine. Hypotaurine + NADPH + H+ + Oxygen <=> Taurine + NADP+ + H2O (R12959, EC 1.8.1.-). Catalysed by dimethylaniline monooxygenase (N-oxide forming) / hypotaurine monooxygenase: 134869437, 134869438, 134869806.
* Mercaptopyruvate <=> L-Cysteine. L-Cysteine + 2-Oxoglutarate <=> Mercaptopyruvate + Glutamate (R00896, EC 2.6.1.1). Catalysed by aspartate aminotransferase, cytoplasmic: got1, 134864573, got1l1; aspartate aminotransferase, mitochondrial: got2b.
* Phosphoenolpyruvate <=> Pyruvate. Nucleoside triphosphate + Pyruvate <=> NDP + Phosphoenolpyruvate (R02320, EC 2.7.1.40). Catalysed by pyruvate kinase: pklr, pkma, 134882222.
* Oxaloacetate <=> L-Aspartate. L-Aspartate + H2O + Oxygen <=> Oxaloacetate + Ammonia + Hydrogen peroxide (R00357, EC 1.4.3.2). Catalysed by L-amino-acid oxidase: 134876173, il4i1.
* 2-Oxoglutarate <=> Succinyl-CoA. 2-Oxoglutarate + CoA + NAD+ <=> Succinyl-CoA + CO2 + NADH + H+ (R08549, EC 1.2.1.105). Catalysed by 2-oxoglutarate dehydrogenase E1 component: ogdhl, ogdhb, ogdha; dihydrolipoyl dehydrogenase: dldh; 2-oxoglutarate dehydrogenase E2 component (dihydrolipoamide succinyltransferase): 134877050, dlst.
* D-Glutamate <=> D-Glutamine. D-Glutamine + H2O <=> D-Glutamate + Ammonia (R01579, EC 3.5.1.2). Catalysed by glutaminase: 134860844, glsb, 134871337, gls2b.
* trans,trans-Farnesyl diphosphate <=> Squalene. 2 trans,trans-Farnesyl diphosphate + NADPH + H+ <=> Squalene + 2 Diphosphate + NADP+ (R06223, EC 2.5.1.21). Catalysed by farnesyl-diphosphate farnesyltransferase: fdft1.
* Lanosterol <=> 4,4-Dimethyl-5alpha-cholesta-8,14,24-trien-3beta-ol. Lanosterol + 6 Reduced ferredoxin + 6 H+ + 3 Oxygen <=> 4,4-Dimethyl-5alpha-cholesta-8,14,24-trien-3beta-ol + Formate + 6 Oxidized ferredoxin + 4 H2O (R12323, EC 1.14.15.36). Catalysed by sterol 14alpha-demethylase: cyp51a1.
* Zymosterol <=> 5alpha-Cholesta-7,24-dien-3beta-ol (R04804, EC 5.3.3.5). Catalysed by cholestenol Delta-isomerase: ebp.
* Desmosterol <=> Cholesterol. Cholesterol + NADP+ <=> Desmosterol + H+ + NADPH (R01457, EC 1.3.1.72). Catalysed by Delta24-sterol reductase: dhcr24.
* 7-Dehydrodesmosterol <=> 7-Dehydrocholesterol. 7-Dehydrodesmosterol + NADPH + H+ <=> 7-Dehydrocholesterol + NADP+ (R07507, EC 1.3.1.72). Catalysed by Delta24-sterol reductase: dhcr24.
* Lathosterol <=> 5alpha-Cholesta-7,24-dien-3beta-ol. Lathosterol + NADP+ <=> 5alpha-Cholesta-7,24-dien-3beta-ol + NADPH + H+ (R05703, EC 1.3.1.72). Catalysed by Delta24-sterol reductase: dhcr24.
* 2-Methylpropanoyl-CoA <=> 2-Methylprop-2-enoyl-CoA. 2-Methylpropanoyl-CoA + Acceptor <=> 2-Methylprop-2-enoyl-CoA + Reduced acceptor (R02661, EC 1.3.8.1, 1.3.8.5, 1.3.8.7, 1.3.99.-). Catalysed by butyryl-CoA dehydrogenase: acads; acyl-CoA dehydrogenase: acadm; short-chain 2-methylacyl-CoA dehydrogenase: acadsb; isobutyryl-CoA dehydrogenase: acad8 (134879891).
* 2-Methylprop-2-enoyl-CoA <=> (S)-3-Hydroxyisobutyryl-CoA. 2-Methylprop-2-enoyl-CoA + H2O <=> (S)-3-Hydroxyisobutyryl-CoA (R04224, EC 4.2.1.17). Catalysed by enoyl-CoA hydratase: echs1; enoyl-CoA hydratase / 3-hydroxyacyl-CoA dehydrogenase / 3,2-trans-enoyl-CoA isomerase: ehhadh; enoyl-CoA hydratase / long-chain 3-hydroxyacyl-CoA dehydrogenase: hadhab.
* (S)-3-Hydroxyisobutyryl-CoA <=> (S)-3-Hydroxyisobutyrate. (S)-3-Hydroxyisobutyryl-CoA + H2O <=> CoA + (S)-3-Hydroxyisobutyrate (R05064, EC 3.1.2.4). Catalysed by 3-hydroxyisobutyryl-CoA hydrolase: hibch.
* (S)-3-Hydroxyisobutyrate <=> (S)-Methylmalonate semialdehyde. (S)-3-Hydroxyisobutyrate + NAD+ <=> (S)-Methylmalonate semialdehyde + NADH + H+ (R05066, EC 1.1.1.31). Catalysed by 3-hydroxyisobutyrate dehydrogenase: hibadhb (134861699), hibadha (134875431).
* (S)-Methylmalonate semialdehyde <=> Propanoyl-CoA. (S)-Methylmalonate semialdehyde + CoA + NAD+ <=> Propanoyl-CoA + CO2 + NADH + H+ (R00935, EC 1.2.1.27). Catalysed by malonate-semialdehyde dehydrogenase (acetylating) / methylmalonate-semialdehyde dehydrogenase: 134877101, aldh6a1.
* (S)-Methylmalonate semialdehyde <=> Methylmalonate. (S)-Methylmalonate semialdehyde + NAD+ + H2O <=> Methylmalonate + NADH + H+ (R03869, EC 1.2.1.3). Catalysed by aldehyde dehydrogenase (NAD+): 134861855, aldh3a2b, aldh16a1, 134879716, 134880366; aldehyde dehydrogenase family 9 member A1: aldh9a1b, aldh9a1a.1; aldehyde dehydrogenase family 7 member A1: aldh7a1.
* (S)-Methylmalonate semialdehyde <=> Methylmalonate. Methylmalonate + Hydrogen peroxide <=> (S)-Methylmalonate semialdehyde + Oxygen + H2O (R03871, EC 1.2.3.1). Catalysed by aldehyde oxidase: aox6.
* (S)-Methylmalonate semialdehyde <=> L-3-Aminoisobutanoate. L-3-Aminoisobutanoate + 2-Oxoglutarate <=> (S)-Methylmalonate semialdehyde + L-Glutamate (R04188, EC 2.6.1.22). Catalysed by 4-aminobutyrate aminotransferase / (S)-3-amino-2-methylpropionate transaminase: abat.
* 2-Methylpropanoyl-CoA <=> [Dihydrolipoyllysine-residue (2-methylpropanoyl)transferase] S-(2-methylpropanoyl)dihydrolipoyllysine. 2-Methylpropanoyl-CoA + Enzyme N6-(dihydrolipoyl)lysine <=> CoA + [Dihydrolipoyllysine-residue (2-methylpropanoyl)transferase] S-(2-methylpropanoyl)dihydrolipoyllysine (R02662, EC 2.3.1.168). Catalysed by 2-oxoisovalerate dehydrogenase E2 component (dihydrolipoyl transacylase): dbt.
* (9Z,12Z,15Z)-Octadecatrienoic acid <=> Phosphatidylcholine. Phosphatidylcholine + H2O <=> 1-Acyl-sn-glycero-3-phosphocholine + (9Z,12Z,15Z)-Octadecatrienoic acid (R07859, EC 3.1.1.4). Catalysed by secretory phospholipase A2: 134864232, pla2g12a (134864271), pla2g3 (134868148), 134868630, 134868635, 134873308, pla2g1b (134874000), pla2g10 (134877513), proca1 (134880653); phospholipase B1, membrane-associated: 134876965, si:dkey-177p2.18 (134877092), plb1 (134881065); cytosolic phospholipase A2: pla2g4f.1 (134859157), 134859161, pla2g4ab (134869348), 134877421, 134877519; calcium-independent phospholipase A2: pla2g6 (134862722); HRAS-like suppressor 3: 134859931, plaat1l (134860826), 134881001.

This pathway is Metabolic pathways - Eleginops maclovinus (Patagonian blennie).
KEGG pathway emac01100
